# Metabolic pathways - Sulfitobacter sp. JL08 (part 1 of 8)
KEGG pathway suli01100
Organism: Sulfitobacter sp. JL08 (Prokaryotes > Bacteria > Alphaproteobacteria > Sulfitobacter)
Genes are placed on KEGG's reference pathway by orthology. The organism may not use every step.
Class: Pathway map

## Fatty acid biosynthesis, elongation (module M00083, complete in this genome)
1. Acetyl-[acyl-carrier protein] + Malonyl-[acyl-carrier protein] <=> Acetoacetyl-[acp]. Acetyl-[acyl-carrier protein] + Malonyl-[acyl-carrier protein] <=> Acetoacetyl-[acp] + CO2 + Acyl-carrier protein (R04355, EC 2.3.1.179, 2.3.1.41). Catalysed by 3-oxoacyl-[acyl-carrier-protein] synthase I: C1J05_03800; 3-oxoacyl-[acyl-carrier-protein] synthase II: fabF (C1J05_08760).
2. Acetoacetyl-[acp] <=> (3R)-3-Hydroxybutanoyl-[acyl-carrier protein]. (3R)-3-Hydroxybutanoyl-[acyl-carrier protein] + NADP+ <=> Acetoacetyl-[acp] + NADPH + H+ (R04533, EC 1.1.1.100). Catalysed by 3-oxoacyl-[acyl-carrier protein] reductase: fabG (C1J05_00235), fabG (C1J05_08740), C1J05_13180.
3. (3R)-3-Hydroxybutanoyl-[acyl-carrier protein] <=> But-2-enoyl-[acyl-carrier protein]. (3R)-3-Hydroxybutanoyl-[acyl-carrier protein] <=> But-2-enoyl-[acyl-carrier protein] + H2O (R04428, EC 4.2.1.59). Catalysed by 3-hydroxyacyl-[acyl-carrier protein] dehydratase / trans-2-decenoyl-[acyl-carrier protein] isomerase: C1J05_03805; 3-hydroxyacyl-[acyl-carrier-protein] dehydratase: fabZ (C1J05_09470).
4. But-2-enoyl-[acyl-carrier protein] <=> Butyryl-[acp]. Butyryl-[acp] + NAD+ <=> But-2-enoyl-[acyl-carrier protein] + NADH + H+ (R04429, EC 1.3.1.9). Catalysed by enoyl-[acyl-carrier protein] reductase I: C1J05_03795, C1J05_15835. Alternatively: Butyryl-[acp] + NADP+ <=> But-2-enoyl-[acyl-carrier protein] + NADPH + H+ (R04430, EC 1.3.1.10). Catalysed by enoyl-[acyl-carrier protein] reductase I: C1J05_03795, C1J05_15835.
5. Butyryl-[acp] + Malonyl-[acyl-carrier protein] <=> 3-Oxohexanoyl-[acp]. Butyryl-[acp] + Malonyl-[acyl-carrier protein] <=> 3-Oxohexanoyl-[acp] + CO2 + Acyl-carrier protein (R04952, EC 2.3.1.179, 2.3.1.41). Catalysed by 3-oxoacyl-[acyl-carrier-protein] synthase I: C1J05_03800; 3-oxoacyl-[acyl-carrier-protein] synthase II: fabF.
6. 3-Oxohexanoyl-[acp] <=> (3R)-3-Hydroxyhexanoyl-[acyl-carrier protein]. (3R)-3-Hydroxyhexanoyl-[acyl-carrier protein] + NADP+ <=> 3-Oxohexanoyl-[acp] + NADPH + H+ (R04953, EC 1.1.1.100). Catalysed by 3-oxoacyl-[acyl-carrier protein] reductase: fabG, C1J05_13180.
7. (3R)-3-Hydroxyhexanoyl-[acyl-carrier protein] <=> trans-Hex-2-enoyl-[acp]. (3R)-3-Hydroxyhexanoyl-[acyl-carrier protein] <=> trans-Hex-2-enoyl-[acp] + H2O (R04954, EC 4.2.1.59). Catalysed by 3-hydroxyacyl-[acyl-carrier protein] dehydratase / trans-2-decenoyl-[acyl-carrier protein] isomerase: C1J05_03805; 3-hydroxyacyl-[acyl-carrier-protein] dehydratase: fabZ.
8. trans-Hex-2-enoyl-[acp] <=> Hexanoyl-[acp]. Hexanoyl-[acp] + NAD+ <=> trans-Hex-2-enoyl-[acp] + NADH + H+ (R04955, EC 1.3.1.9). Catalysed by enoyl-[acyl-carrier protein] reductase I: C1J05_03795, C1J05_15835. Alternatively: Hexanoyl-[acp] + NADP+ <=> trans-Hex-2-enoyl-[acp] + NADPH + H+ (R04956, EC 1.3.1.10). Catalysed by enoyl-[acyl-carrier protein] reductase I: C1J05_03795, C1J05_15835.
9. Hexanoyl-[acp] + Malonyl-[acyl-carrier protein] <=> 3-Oxooctanoyl-[acp]. Hexanoyl-[acp] + Malonyl-[acyl-carrier protein] <=> 3-Oxooctanoyl-[acp] + CO2 + Acyl-carrier protein (R04957, EC 2.3.1.179, 2.3.1.41). Catalysed by 3-oxoacyl-[acyl-carrier-protein] synthase I: C1J05_03800; 3-oxoacyl-[acyl-carrier-protein] synthase II: fabF.
10. 3-Oxooctanoyl-[acp] <=> (3R)-3-Hydroxyoctanoyl-[acyl-carrier protein]. (3R)-3-Hydroxyoctanoyl-[acyl-carrier protein] + NADP+ <=> 3-Oxooctanoyl-[acp] + NADPH + H+ (R04536, EC 1.1.1.100). Catalysed by 3-oxoacyl-[acyl-carrier protein] reductase: fabG, C1J05_13180.
11. (3R)-3-Hydroxyoctanoyl-[acyl-carrier protein] <=> trans-Oct-2-enoyl-[acp]. (3R)-3-Hydroxyoctanoyl-[acyl-carrier protein] <=> trans-Oct-2-enoyl-[acp] + H2O (R04537, EC 4.2.1.59). Catalysed by 3-hydroxyacyl-[acyl-carrier protein] dehydratase / trans-2-decenoyl-[acyl-carrier protein] isomerase: C1J05_03805; 3-hydroxyacyl-[acyl-carrier-protein] dehydratase: fabZ.
12. trans-Oct-2-enoyl-[acp] <=> Octanoyl-[acp]. Octanoyl-[acp] + NAD+ <=> trans-Oct-2-enoyl-[acp] + NADH + H+ (R04958, EC 1.3.1.9). Catalysed by enoyl-[acyl-carrier protein] reductase I: C1J05_03795, C1J05_15835. Alternatively: Octanoyl-[acp] + NADP+ <=> trans-Oct-2-enoyl-[acp] + NADPH + H+ (R04959, EC 1.3.1.10). Catalysed by enoyl-[acyl-carrier protein] reductase I: C1J05_03795, C1J05_15835.
13. Octanoyl-[acp] + Malonyl-[acyl-carrier protein] <=> 3-Oxodecanoyl-[acp]. Octanoyl-[acp] + Malonyl-[acyl-carrier protein] <=> 3-Oxodecanoyl-[acp] + CO2 + Acyl-carrier protein (R04960, EC 2.3.1.179, 2.3.1.41). Catalysed by 3-oxoacyl-[acyl-carrier-protein] synthase I: C1J05_03800; 3-oxoacyl-[acyl-carrier-protein] synthase II: fabF.
14. 3-Oxodecanoyl-[acp] <=> (3R)-3-Hydroxydecanoyl-[acyl-carrier protein]. (3R)-3-Hydroxydecanoyl-[acyl-carrier protein] + NADP+ <=> 3-Oxodecanoyl-[acp] + NADPH (R04534, EC 1.1.1.100). Catalysed by 3-oxoacyl-[acyl-carrier protein] reductase: fabG, C1J05_13180.
15. (3R)-3-Hydroxydecanoyl-[acyl-carrier protein] <=> trans-Dec-2-enoyl-[acp]. (3R)-3-Hydroxydecanoyl-[acyl-carrier protein] <=> trans-Dec-2-enoyl-[acp] + H2O (R04535, EC 4.2.1.59). Catalysed by 3-hydroxyacyl-[acyl-carrier protein] dehydratase / trans-2-decenoyl-[acyl-carrier protein] isomerase: C1J05_03805; 3-hydroxyacyl-[acyl-carrier-protein] dehydratase: fabZ.
16. trans-Dec-2-enoyl-[acp] <=> Decanoyl-[acp]. Decanoyl-[acp] + NAD+ <=> trans-Dec-2-enoyl-[acp] + NADH + H+ (R04961, EC 1.3.1.9). Catalysed by enoyl-[acyl-carrier protein] reductase I: C1J05_03795, C1J05_15835. Alternatively: Decanoyl-[acp] + NADP+ <=> trans-Dec-2-enoyl-[acp] + NADPH + H+ (R04962, EC 1.3.1.10). Catalysed by enoyl-[acyl-carrier protein] reductase I: C1J05_03795, C1J05_15835.
17. Decanoyl-[acp] + Malonyl-[acyl-carrier protein] <=> 3-Oxododecanoyl-[acp]. Decanoyl-[acp] + Malonyl-[acyl-carrier protein] <=> 3-Oxododecanoyl-[acp] + CO2 + Acyl-carrier protein (R04963, EC 2.3.1.179, 2.3.1.41). Catalysed by 3-oxoacyl-[acyl-carrier-protein] synthase I: C1J05_03800; 3-oxoacyl-[acyl-carrier-protein] synthase II: fabF.
18. 3-Oxododecanoyl-[acp] <=> (3R)-3-Hydroxydodecanoyl-[acyl-carrier protein]. (3R)-3-Hydroxydodecanoyl-[acyl-carrier protein] + NADP+ <=> 3-Oxododecanoyl-[acp] + NADPH + H+ (R04964, EC 1.1.1.100). Catalysed by 3-oxoacyl-[acyl-carrier protein] reductase: fabG, C1J05_13180.
19. (3R)-3-Hydroxydodecanoyl-[acyl-carrier protein] <=> trans-Dodec-2-enoyl-[acp]. (3R)-3-Hydroxydodecanoyl-[acyl-carrier protein] <=> trans-Dodec-2-enoyl-[acp] + H2O (R04965, EC 4.2.1.59). Catalysed by 3-hydroxyacyl-[acyl-carrier protein] dehydratase / trans-2-decenoyl-[acyl-carrier protein] isomerase: C1J05_03805; 3-hydroxyacyl-[acyl-carrier-protein] dehydratase: fabZ.
20. trans-Dodec-2-enoyl-[acp] <=> Dodecanoyl-[acyl-carrier protein]. Dodecanoyl-[acyl-carrier protein] + NAD+ <=> trans-Dodec-2-enoyl-[acp] + NADH + H+ (R04724, EC 1.3.1.9). Catalysed by enoyl-[acyl-carrier protein] reductase I: C1J05_03795, C1J05_15835. Alternatively: Dodecanoyl-[acyl-carrier protein] + NADP+ <=> trans-Dodec-2-enoyl-[acp] + NADPH + H+ (R04725, EC 1.3.1.10). Catalysed by enoyl-[acyl-carrier protein] reductase I: C1J05_03795, C1J05_15835.
21. Dodecanoyl-[acyl-carrier protein] + Malonyl-[acyl-carrier protein] <=> 3-Oxotetradecanoyl-[acp]. Dodecanoyl-[acyl-carrier protein] + Malonyl-[acyl-carrier protein] <=> 3-Oxotetradecanoyl-[acp] + CO2 + Acyl-carrier protein (R04726, EC 2.3.1.179, 2.3.1.41). Catalysed by 3-oxoacyl-[acyl-carrier-protein] synthase I: C1J05_03800; 3-oxoacyl-[acyl-carrier-protein] synthase II: fabF.
22. 3-Oxotetradecanoyl-[acp] <=> (3R)-3-Hydroxytetradecanoyl-[acyl-carrier protein]. (3R)-3-Hydroxytetradecanoyl-[acyl-carrier protein] + NADP+ <=> 3-Oxotetradecanoyl-[acp] + NADPH + H+ (R04566, EC 1.1.1.100). Catalysed by 3-oxoacyl-[acyl-carrier protein] reductase: fabG, C1J05_13180.
23. (3R)-3-Hydroxytetradecanoyl-[acyl-carrier protein] <=> trans-Tetradec-2-enoyl-[acp]. (3R)-3-Hydroxytetradecanoyl-[acyl-carrier protein] <=> trans-Tetradec-2-enoyl-[acp] + H2O (R04568, EC 4.2.1.59). Catalysed by 3-hydroxyacyl-[acyl-carrier protein] dehydratase / trans-2-decenoyl-[acyl-carrier protein] isomerase: C1J05_03805; 3-hydroxyacyl-[acyl-carrier-protein] dehydratase: fabZ.
24. trans-Tetradec-2-enoyl-[acp] <=> Tetradecanoyl-[acp]. Tetradecanoyl-[acp] + NAD+ <=> trans-Tetradec-2-enoyl-[acp] + NADH + H+ (R04966, EC 1.3.1.9). Catalysed by enoyl-[acyl-carrier protein] reductase I: C1J05_03795, C1J05_15835. Alternatively: Tetradecanoyl-[acp] + NADP+ <=> trans-Tetradec-2-enoyl-[acp] + NADPH + H+ (R04967, EC 1.3.1.10). Catalysed by enoyl-[acyl-carrier protein] reductase I: C1J05_03795, C1J05_15835.
25. Tetradecanoyl-[acp] + Malonyl-[acyl-carrier protein] <=> 3-Oxohexadecanoyl-[acp]. Tetradecanoyl-[acp] + Malonyl-[acyl-carrier protein] <=> 3-Oxohexadecanoyl-[acp] + CO2 + Acyl-carrier protein (R04968, EC 2.3.1.179, 2.3.1.41). Catalysed by 3-oxoacyl-[acyl-carrier-protein] synthase I: C1J05_03800; 3-oxoacyl-[acyl-carrier-protein] synthase II: fabF.
26. 3-Oxohexadecanoyl-[acp] <=> (3R)-3-Hydroxypalmitoyl-[acyl-carrier protein]. (3R)-3-Hydroxypalmitoyl-[acyl-carrier protein] + NADP+ <=> 3-Oxohexadecanoyl-[acp] + NADPH + H+ (R04543, EC 1.1.1.100). Catalysed by 3-oxoacyl-[acyl-carrier protein] reductase: fabG, C1J05_13180.
27. (3R)-3-Hydroxypalmitoyl-[acyl-carrier protein] <=> trans-Hexadec-2-enoyl-[acp]. (3R)-3-Hydroxypalmitoyl-[acyl-carrier protein] <=> trans-Hexadec-2-enoyl-[acp] + H2O (R04544, EC 4.2.1.59). Catalysed by 3-hydroxyacyl-[acyl-carrier protein] dehydratase / trans-2-decenoyl-[acyl-carrier protein] isomerase: C1J05_03805; 3-hydroxyacyl-[acyl-carrier-protein] dehydratase: fabZ.
28. trans-Hexadec-2-enoyl-[acp] <=> Hexadecanoyl-[acp]. Hexadecanoyl-[acp] + NAD+ <=> trans-Hexadec-2-enoyl-[acp] + NADH + H+ (R04969, EC 1.3.1.9). Catalysed by enoyl-[acyl-carrier protein] reductase I: C1J05_03795, C1J05_15835. Alternatively: Hexadecanoyl-[acp] + NADP+ <=> trans-Hexadec-2-enoyl-[acp] + NADPH + H+ (R04970, EC 1.3.1.10). Catalysed by enoyl-[acyl-carrier protein] reductase I: C1J05_03795, C1J05_15835.

## beta-Oxidation (module M00087, complete in this genome)
1. Palmitoyl-CoA <=> trans-Hexadec-2-enoyl-CoA. Palmitoyl-CoA + FAD <=> trans-Hexadec-2-enoyl-CoA + FADH2 (R01279, EC 1.3.8.7). Catalysed by acyl-CoA dehydrogenase: C1J05_03645, C1J05_07010, C1J05_15605, C1J05_15950, C1J05_19870.
2. trans-Hexadec-2-enoyl-CoA <=> (S)-3-Hydroxyhexadecanoyl-CoA. (S)-3-Hydroxyhexadecanoyl-CoA <=> trans-Hexadec-2-enoyl-CoA + H2O (R04738, EC 4.2.1.17). Catalysed by 3-hydroxyacyl-CoA dehydrogenase / enoyl-CoA hydratase / 3-hydroxybutyryl-CoA epimerase: C1J05_15965.
3. (S)-3-Hydroxyhexadecanoyl-CoA <=> 3-Oxopalmitoyl-CoA. (S)-3-Hydroxyhexadecanoyl-CoA + NAD+ <=> 3-Oxopalmitoyl-CoA + NADH + H+ (R04737, EC 1.1.1.35). Catalysed by 3-hydroxyacyl-CoA dehydrogenase / enoyl-CoA hydratase / 3-hydroxybutyryl-CoA epimerase: C1J05_15965; 3-hydroxyacyl-CoA dehydrogenase: C1J05_18940.
4. 3-Oxopalmitoyl-CoA <=> Tetradecanoyl-CoA + Acetyl-CoA. Reaction R03991. No gene is listed for this step.
5. Tetradecanoyl-CoA <=> trans-Tetradec-2-enoyl-CoA. Tetradecanoyl-CoA + FAD <=> trans-Tetradec-2-enoyl-CoA + FADH2 (R03990, EC 1.3.8.7). Catalysed by acyl-CoA dehydrogenase: C1J05_03645, C1J05_07010, C1J05_15605, C1J05_15950, C1J05_19870.
6. trans-Tetradec-2-enoyl-CoA <=> (S)-3-Hydroxytetradecanoyl-CoA. (S)-3-Hydroxytetradecanoyl-CoA <=> trans-Tetradec-2-enoyl-CoA + H2O (R04740, EC 4.2.1.17). Catalysed by 3-hydroxyacyl-CoA dehydrogenase / enoyl-CoA hydratase / 3-hydroxybutyryl-CoA epimerase: C1J05_15965.
7. (S)-3-Hydroxytetradecanoyl-CoA <=> 3-Oxotetradecanoyl-CoA. (S)-3-Hydroxytetradecanoyl-CoA + NAD+ <=> 3-Oxotetradecanoyl-CoA + NADH (R04739, EC 1.1.1.35). Catalysed by 3-hydroxyacyl-CoA dehydrogenase / enoyl-CoA hydratase / 3-hydroxybutyryl-CoA epimerase: C1J05_15965; 3-hydroxyacyl-CoA dehydrogenase: C1J05_18940.
8. 3-Oxotetradecanoyl-CoA <=> Lauroyl-CoA + Acetyl-CoA. Reaction R03858. No gene is listed for this step.
9. Lauroyl-CoA <=> 2-trans-Dodecenoyl-CoA. Lauroyl-CoA + FAD <=> 2-trans-Dodecenoyl-CoA + FADH2 (R03857, EC 1.3.8.7). Catalysed by acyl-CoA dehydrogenase: C1J05_03645, C1J05_07010, C1J05_15605, C1J05_15950, C1J05_19870.
10. 2-trans-Dodecenoyl-CoA <=> (S)-3-Hydroxydodecanoyl-CoA. (S)-3-Hydroxydodecanoyl-CoA <=> 2-trans-Dodecenoyl-CoA + H2O (R04170, EC 4.2.1.17). Catalysed by 3-hydroxyacyl-CoA dehydrogenase / enoyl-CoA hydratase / 3-hydroxybutyryl-CoA epimerase: C1J05_15965.
11. (S)-3-Hydroxydodecanoyl-CoA <=> 3-Oxododecanoyl-CoA. (S)-3-Hydroxydodecanoyl-CoA + NAD+ <=> 3-Oxododecanoyl-CoA + NADH + H+ (R04741, EC 1.1.1.35). Catalysed by 3-hydroxyacyl-CoA dehydrogenase / enoyl-CoA hydratase / 3-hydroxybutyryl-CoA epimerase: C1J05_15965; 3-hydroxyacyl-CoA dehydrogenase: C1J05_18940.
12. 3-Oxododecanoyl-CoA <=> Decanoyl-CoA + Acetyl-CoA. Reaction R04742. No gene is listed for this step.
13. Decanoyl-CoA <=> trans-Dec-2-enoyl-CoA. Decanoyl-CoA + FAD <=> trans-Dec-2-enoyl-CoA + FADH2 (R04754, EC 1.3.8.7). Catalysed by acyl-CoA dehydrogenase: C1J05_03645, C1J05_07010, C1J05_15605, C1J05_15950, C1J05_19870.
14. trans-Dec-2-enoyl-CoA <=> (S)-Hydroxydecanoyl-CoA. (S)-Hydroxydecanoyl-CoA <=> trans-Dec-2-enoyl-CoA + H2O (R04744, EC 4.2.1.17). Catalysed by 3-hydroxyacyl-CoA dehydrogenase / enoyl-CoA hydratase / 3-hydroxybutyryl-CoA epimerase: C1J05_15965.
15. (S)-Hydroxydecanoyl-CoA <=> 3-Oxodecanoyl-CoA. (S)-Hydroxydecanoyl-CoA + NAD+ <=> 3-Oxodecanoyl-CoA + NADH + H+ (R04743, EC 1.1.1.35). Catalysed by 3-hydroxyacyl-CoA dehydrogenase: C1J05_18940.
16. 3-Oxodecanoyl-CoA <=> Octanoyl-CoA + Acetyl-CoA. Reaction R03778. No gene is listed for this step.
17. Octanoyl-CoA <=> trans-Oct-2-enoyl-CoA. Octanoyl-CoA + FAD <=> trans-Oct-2-enoyl-CoA + FADH2 (R03777, EC 1.3.8.7). Catalysed by acyl-CoA dehydrogenase: C1J05_03645, C1J05_07010, C1J05_15605, C1J05_15950, C1J05_19870.
18. trans-Oct-2-enoyl-CoA <=> (S)-3-Hydroxyoctanoyl-CoA. (S)-3-Hydroxyoctanoyl-CoA <=> trans-Oct-2-enoyl-CoA + H2O (R04746, EC 4.2.1.17). Catalysed by 3-hydroxyacyl-CoA dehydrogenase / enoyl-CoA hydratase / 3-hydroxybutyryl-CoA epimerase: C1J05_15965.
19. (S)-3-Hydroxyoctanoyl-CoA <=> 3-Oxooctanoyl-CoA. (S)-3-Hydroxyoctanoyl-CoA + NAD+ <=> 3-Oxooctanoyl-CoA + NADH + H+ (R04745, EC 1.1.1.35). Catalysed by 3-hydroxyacyl-CoA dehydrogenase / enoyl-CoA hydratase / 3-hydroxybutyryl-CoA epimerase: C1J05_15965; 3-hydroxyacyl-CoA dehydrogenase: C1J05_18940.
20. 3-Oxooctanoyl-CoA <=> Hexanoyl-CoA + Acetyl-CoA. Reaction R04747. No gene is listed for this step.
21. Hexanoyl-CoA <=> trans-Hex-2-enoyl-CoA. Hexanoyl-CoA + FAD <=> trans-Hex-2-enoyl-CoA + FADH2 (R04751, EC 1.3.8.7). Catalysed by acyl-CoA dehydrogenase: C1J05_03645, C1J05_07010, C1J05_15605, C1J05_15950, C1J05_19870.
22. trans-Hex-2-enoyl-CoA <=> (S)-Hydroxyhexanoyl-CoA. (S)-Hydroxyhexanoyl-CoA <=> trans-Hex-2-enoyl-CoA + H2O (R04749, EC 4.2.1.17). Catalysed by 3-hydroxyacyl-CoA dehydrogenase / enoyl-CoA hydratase / 3-hydroxybutyryl-CoA epimerase: C1J05_15965.
23. (S)-Hydroxyhexanoyl-CoA <=> 3-Oxohexanoyl-CoA. (S)-Hydroxyhexanoyl-CoA + NAD+ <=> 3-Oxohexanoyl-CoA + NADH + H+ (R04748, EC 1.1.1.35). Catalysed by 3-hydroxyacyl-CoA dehydrogenase / enoyl-CoA hydratase / 3-hydroxybutyryl-CoA epimerase: C1J05_15965; 3-hydroxyacyl-CoA dehydrogenase: C1J05_18940.
24. 3-Oxohexanoyl-CoA <=> Butanoyl-CoA + Acetyl-CoA. Acetyl-CoA + Butanoyl-CoA <=> CoA + 3-Oxohexanoyl-CoA (R01177, EC 2.3.1.9). Catalysed by acetyl-CoA C-acetyltransferase: C1J05_00570, C1J05_15960, C1J05_18245, C1J05_18935, C1J05_21050.
25. Butanoyl-CoA <=> Crotonoyl-CoA. Butanoyl-CoA + FAD <=> FADH2 + Crotonoyl-CoA (R01175, EC 1.3.8.7). Catalysed by acyl-CoA dehydrogenase: C1J05_03645, C1J05_07010, C1J05_15605, C1J05_15950, C1J05_19870.
26. Crotonoyl-CoA <=> (S)-3-Hydroxybutanoyl-CoA. (S)-3-Hydroxybutanoyl-CoA <=> Crotonoyl-CoA + H2O (R03026, EC 4.2.1.150, 4.2.1.17). Catalysed by short-chain-enoyl-CoA hydratase: C1J05_00435, C1J05_02735, C1J05_14125, C1J05_21170; 3-hydroxyacyl-CoA dehydrogenase / enoyl-CoA hydratase / 3-hydroxybutyryl-CoA epimerase: C1J05_15965.
27. (S)-3-Hydroxybutanoyl-CoA <=> Acetoacetyl-CoA. (S)-3-Hydroxybutanoyl-CoA + NAD+ <=> Acetoacetyl-CoA + NADH + H+ (R01975, EC 1.1.1.35). Catalysed by 3-hydroxyacyl-CoA dehydrogenase / enoyl-CoA hydratase / 3-hydroxybutyryl-CoA epimerase: C1J05_15965; 3-hydroxyacyl-CoA dehydrogenase: C1J05_18940.
28. Acetoacetyl-CoA <=> Acetyl-CoA. 2 Acetyl-CoA <=> CoA + Acetoacetyl-CoA (R00238, EC 2.3.1.9). Catalysed by acetyl-CoA C-acetyltransferase: C1J05_00570, C1J05_15960, C1J05_18245, C1J05_18935, C1J05_21050.

## Ethylmalonyl pathway (module M00373, complete in this genome)
1. Acetyl-CoA <=> Acetoacetyl-CoA. Reaction R00238 (C1J05_00570, C1J05_15960, C1J05_18245, C1J05_18935, C1J05_21050), as in step 28 of module M00087.
2. Acetoacetyl-CoA <=> (R)-3-Hydroxybutanoyl-CoA. (R)-3-Hydroxybutanoyl-CoA + NADP+ <=> Acetoacetyl-CoA + NADPH + H+ (R01977, EC 1.1.1.36). Catalysed by acetoacetyl-CoA reductase: C1J05_18250.
3. (R)-3-Hydroxybutanoyl-CoA <=> Crotonoyl-CoA. (R)-3-Hydroxybutanoyl-CoA <=> Crotonoyl-CoA + H2O (R03027, EC 4.2.1.55). Catalysed by 3-hydroxybutyryl-CoA dehydratase: C1J05_16805.
4. Crotonoyl-CoA <=> (2S)-Ethylmalonyl-CoA. (2S)-Ethylmalonyl-CoA + NADP+ <=> Crotonoyl-CoA + CO2 + NADPH + H+ (R09291, EC 1.3.1.85). Catalysed by crotonyl-CoA carboxylase/reductase: ccrA (C1J05_18020).
5. (2S)-Ethylmalonyl-CoA <=> (2R)-Ethylmalonyl-CoA (R09979, EC 5.1.99.1). Catalysed by methylmalonyl-CoA/ethylmalonyl-CoA epimerase: mce (C1J05_16590).
6. (2R)-Ethylmalonyl-CoA <=> (2S)-Methylsuccinyl-CoA (R09292, EC 5.4.99.63). Catalysed by ethylmalonyl-CoA mutase: C1J05_18030.
7. (2S)-Methylsuccinyl-CoA <=> 2-Methylfumaryl-CoA. (2S)-Methylsuccinyl-CoA + Electron-transferring flavoprotein <=> 2-Methylfumaryl-CoA + Reduced electron-transferring flavoprotein (R09293, EC 1.3.8.12). Catalysed by (2S)-methylsuccinyl-CoA dehydrogenase: C1J05_02105.
8. 2-Methylfumaryl-CoA <=> L-erythro-3-Methylmalyl-CoA. L-erythro-3-Methylmalyl-CoA <=> 2-Methylfumaryl-CoA + H2O (R05076, EC 4.2.1.148). Catalysed by 2-methylfumaryl-CoA hydratase: C1J05_18095.
9. L-erythro-3-Methylmalyl-CoA <=> Propanoyl-CoA + Glyoxylate. Propanoyl-CoA + Glyoxylate <=> L-erythro-3-Methylmalyl-CoA (R00934, EC 4.1.3.24). Catalysed by malyl-CoA/(S)-citramalyl-CoA lyase: C1J05_00980.
10. Glyoxylate <=> L-Malyl-CoA. L-Malyl-CoA <=> Acetyl-CoA + Glyoxylate (R00473, EC 4.1.3.24). Catalysed by malyl-CoA/(S)-citramalyl-CoA lyase: C1J05_00980.
11. L-Malyl-CoA <=> (S)-Malate. L-Malyl-CoA + H2O <=> (S)-Malate + CoA (R10612, EC 3.1.2.30). Catalysed by (3S)-malyl-CoA thioesterase: C1J05_18110.
12. From the product of step 9: Propanoyl-CoA <=> (S)-Methylmalonyl-CoA. ATP + Propanoyl-CoA + HCO3- <=> ADP + Orthophosphate + (S)-Methylmalonyl-CoA (R01859, EC 6.4.1.3). Catalysed by propionyl-CoA carboxylase alpha subunit: C1J05_05025; propionyl-CoA carboxylase beta subunit: C1J05_05000.
13. (S)-Methylmalonyl-CoA <=> (R)-Methylmalonyl-CoA. (R)-Methylmalonyl-CoA <=> (S)-Methylmalonyl-CoA (R02765, EC 5.1.99.1). Catalysed by methylmalonyl-CoA/ethylmalonyl-CoA epimerase: mce.
14. (R)-Methylmalonyl-CoA <=> Succinyl-CoA (R00833, EC 5.4.99.2). Catalysed by methylmalonyl-CoA mutase: C1J05_05045.

## Pentose phosphate pathway (Pentose phosphate cycle) (module M00004, complete in this genome)
1. beta-D-Glucose 6-phosphate <=> D-Glucono-1,5-lactone 6-phosphate. beta-D-Glucose 6-phosphate + NADP+ <=> D-Glucono-1,5-lactone 6-phosphate + NADPH + H+ (R02736, EC 1.1.1.363, 1.1.1.49). Catalysed by glucose-6-phosphate 1-dehydrogenase: zwf (C1J05_09890). Alternatively: beta-D-Glucose 6-phosphate + NAD+ <=> D-Glucono-1,5-lactone 6-phosphate + NADH + H+ (R10907, EC 1.1.1.363). Catalysed by glucose-6-phosphate 1-dehydrogenase: zwf.
2. D-Glucono-1,5-lactone 6-phosphate <=> 6-Phospho-D-gluconate. D-Glucono-1,5-lactone 6-phosphate + H2O <=> 6-Phospho-D-gluconate (R02035, EC 3.1.1.31). Catalysed by 6-phosphogluconolactonase: pgl (C1J05_09895).
3. 6-Phospho-D-gluconate <=> D-Ribulose 5-phosphate. 6-Phospho-D-gluconate + NADP+ <=> D-Ribulose 5-phosphate + CO2 + NADPH + H+ (R01528, EC 1.1.1.44). Catalysed by 6-phosphogluconate dehydrogenase: C1J05_03885. Alternatively: 6-Phospho-D-gluconate + NAD+ <=> D-Ribulose 5-phosphate + CO2 + NADH + H+ (R10221, EC 1.1.1.343). Catalysed by 6-phosphogluconate dehydrogenase: C1J05_03885.
4. D-Ribulose 5-phosphate <=> D-Xylulose 5-phosphate (R01529, EC 5.1.3.1). Catalysed by ribulose-phosphate 3-epimerase: C1J05_18915.
5. From the product of step 3: D-Ribulose 5-phosphate <=> D-Ribose 5-phosphate. D-Ribose 5-phosphate <=> D-Ribulose 5-phosphate (R01056, EC 5.3.1.6). Catalysed by ribose 5-phosphate isomerase A: C1J05_05520.
6. D-Ribose 5-phosphate + D-Xylulose 5-phosphate <=> Sedoheptulose 7-phosphate + D-Glyceraldehyde 3-phosphate. Sedoheptulose 7-phosphate + D-Glyceraldehyde 3-phosphate <=> D-Ribose 5-phosphate + D-Xylulose 5-phosphate (R01641, EC 2.2.1.1). Catalysed by transketolase: tkt (C1J05_08975).
7. Sedoheptulose 7-phosphate + D-Glyceraldehyde 3-phosphate <=> D-Erythrose 4-phosphate + D-Fructose 6-phosphate (R08575, EC 2.2.1.2). Catalysed by transaldolase: fsa (C1J05_15515).
8. D-Erythrose 4-phosphate + D-Xylulose 5-phosphate <=> D-Fructose 6-phosphate + D-Glyceraldehyde 3-phosphate. D-Fructose 6-phosphate + D-Glyceraldehyde 3-phosphate <=> D-Erythrose 4-phosphate + D-Xylulose 5-phosphate (R01067, EC 2.2.1.1). Catalysed by transketolase: tkt.
9. D-Fructose 6-phosphate <=> alpha-D-Glucose 6-phosphate. alpha-D-Glucose 6-phosphate <=> D-Fructose 6-phosphate (R13199, EC 5.3.1.9). Catalysed by glucose-6-phosphate isomerase: C1J05_09900.
10. alpha-D-Glucose 6-phosphate <=> beta-D-Glucose 6-phosphate (R02739, EC 5.3.1.9). Catalysed by glucose-6-phosphate isomerase: C1J05_09900.

## Citrate cycle (TCA cycle, Krebs cycle) (module M00009, complete in this genome)
1. Acetyl-CoA + Oxaloacetate <=> Citrate. Citrate + CoA <=> Acetyl-CoA + H2O + Oxaloacetate (R00351, EC 2.3.3.1). Catalysed by citrate synthase: gltA (C1J05_09085).
2. Citrate <=> Isocitrate. Citrate <=> cis-Aconitate + H2O (R01325, EC 4.2.1.3). Catalysed by aconitate hydratase A / 2-methylisocitrate dehydratase: acnA (C1J05_08495). Then: Isocitrate <=> cis-Aconitate + H2O (R01900, EC 4.2.1.3). Catalysed by aconitate hydratase A / 2-methylisocitrate dehydratase: acnA. Alternatively: Citrate <=> Isocitrate (R01324, EC 4.2.1.3). Catalysed by aconitate hydratase A / 2-methylisocitrate dehydratase: acnA.
3. Isocitrate <=> 2-Oxoglutarate. Isocitrate + NADP+ <=> Oxalosuccinate + NADPH + H+ (R01899, EC 1.1.1.42). Catalysed by isocitrate dehydrogenase: C1J05_10480. Then: Oxalosuccinate <=> 2-Oxoglutarate + CO2 (R00268, EC 1.1.1.42). Catalysed by isocitrate dehydrogenase: C1J05_10480. Alternatively: Isocitrate + NADP+ <=> 2-Oxoglutarate + CO2 + NADPH + H+ (R00267, EC 1.1.1.42). Catalysed by isocitrate dehydrogenase: C1J05_10480.
4. 2-Oxoglutarate + Enzyme N6-(lipoyl)lysine => [Dihydrolipoyllysine-residue succinyltransferase] S-succinyldihydrolipoyllysine. 2-Oxoglutarate + Thiamin diphosphate <=> 3-Carboxy-1-hydroxypropyl-ThPP + CO2 (R00621, EC 1.2.4.2). Catalysed by 2-oxoglutarate dehydrogenase E1 component: sucA (C1J05_18140). Then: 3-Carboxy-1-hydroxypropyl-ThPP + Enzyme N6-(lipoyl)lysine <=> [Dihydrolipoyllysine-residue succinyltransferase] S-succinyldihydrolipoyllysine + Thiamin diphosphate (R03316, EC 1.2.4.2). Catalysed by 2-oxoglutarate dehydrogenase E1 component: sucA. Alternatively: 2-Oxoglutarate + Enzyme N6-(lipoyl)lysine <=> [Dihydrolipoyllysine-residue succinyltransferase] S-succinyldihydrolipoyllysine + CO2 (R01700, EC 1.2.4.2). Catalysed by 2-oxoglutarate dehydrogenase E1 component: sucA.
5. [Dihydrolipoyllysine-residue succinyltransferase] S-succinyldihydrolipoyllysine => Succinyl-CoA + Enzyme N6-(dihydrolipoyl)lysine. Succinyl-CoA + Enzyme N6-(dihydrolipoyl)lysine <=> CoA + [Dihydrolipoyllysine-residue succinyltransferase] S-succinyldihydrolipoyllysine (R02570, EC 2.3.1.61). Catalysed by 2-oxoglutarate dehydrogenase E2 component (dihydrolipoamide succinyltransferase): C1J05_18145.
6. Enzyme N6-(dihydrolipoyl)lysine <=> Enzyme N6-(lipoyl)lysine. Enzyme N6-(dihydrolipoyl)lysine + NAD+ <=> Enzyme N6-(lipoyl)lysine + NADH + H+ (R07618, EC 1.8.1.4). Catalysed by dihydrolipoyl dehydrogenase: C1J05_02835, lpdA (C1J05_08865), lpdA (C1J05_18155).
7. Succinyl-CoA <=> Succinate. ATP + Succinate + CoA <=> ADP + Orthophosphate + Succinyl-CoA (R00405, EC 6.2.1.5). Catalysed by succinyl-CoA synthetase alpha subunit: C1J05_18135; succinyl-CoA synthetase beta subunit: C1J05_18130.
8. Succinate <=> Fumarate. Quinone + Succinate <=> Hydroquinone + Fumarate (R02164, EC 1.3.5.1). Catalysed by succinate dehydrogenase flavoprotein subunit: C1J05_18070; succinate dehydrogenase iron-sulfur subunit: C1J05_18055; succinate dehydrogenase cytochrome b subunit: sdhC (C1J05_18080); succinate dehydrogenase membrane anchor subunit: sdhD (C1J05_18075); succinate dehydrogenase flavoprotein subunit: C1J05_16295; succinate dehydrogenase iron-sulfur subunit: C1J05_16280; succinate dehydrogenase subunit C: C1J05_16285; succinate dehydrogenase subunit D: sdhC (C1J05_16290).
9. Fumarate <=> (S)-Malate. (S)-Malate <=> Fumarate + H2O (R01082, EC 4.2.1.2). Catalysed by fumarate hydratase, class II: fumC (C1J05_10945).
10. (S)-Malate <=> Oxaloacetate. (S)-Malate + NAD+ <=> Oxaloacetate + NADH + H+ (R00342, EC 1.1.1.37). Catalysed by malate dehydrogenase: mdh (C1J05_18125).

## Valine/isoleucine biosynthesis, pyruvate => valine / 2-oxobutanoate => isoleucine (module M00019, complete in this genome)
1. Pyruvate <=> (S)-2-Acetolactate. (S)-2-Acetolactate + CO2 <=> 2 Pyruvate (R00226, EC 2.2.1.6). Catalysed by acetolactate synthase I/II/III large subunit: C1J05_12230, C1J05_12710, C1J05_16135, C1J05_16165; acetolactate synthase I/III small subunit: C1J05_12715.
2. (S)-2-Acetolactate <=> 3-Hydroxy-3-methyl-2-oxobutanoic acid (R05071, EC 1.1.1.86). Catalysed by ketol-acid reductoisomerase: C1J05_05715.
3. 3-Hydroxy-3-methyl-2-oxobutanoic acid => (R)-2,3-Dihydroxy-3-methylbutanoate. (R)-2,3-Dihydroxy-3-methylbutanoate + NADP+ <=> 3-Hydroxy-3-methyl-2-oxobutanoic acid + NADPH + H+ (R04440, EC 1.1.1.86). Catalysed by ketol-acid reductoisomerase: C1J05_05715.
- Alternative to steps 2-3: (S)-2-Acetolactate => (R)-2,3-Dihydroxy-3-methylbutanoate. (R)-2,3-Dihydroxy-3-methylbutanoate + NADP+ <=> (S)-2-Acetolactate + NADPH + H+ (R04439, EC 1.1.1.86). Catalysed by ketol-acid reductoisomerase: C1J05_05715.
4. (R)-2,3-Dihydroxy-3-methylbutanoate <=> 3-Methyl-2-oxobutanoic acid. (R)-2,3-Dihydroxy-3-methylbutanoate <=> 3-Methyl-2-oxobutanoic acid + H2O (R04441, EC 4.2.1.9). Catalysed by dihydroxy-acid dehydratase: ilvD (C1J05_16530).
5. 3-Methyl-2-oxobutanoic acid <=> L-Valine. L-Valine + 2-Oxoglutarate <=> 3-Methyl-2-oxobutanoic acid + L-Glutamate (R01214, EC 2.6.1.42). Catalysed by branched-chain amino acid aminotransferase: C1J05_17940, C1J05_19925, C1J05_20575.
6. New starting compound: 2-Oxobutanoate <=> (S)-2-Aceto-2-hydroxybutanoate. Pyruvate + 2-Oxobutanoate <=> (S)-2-Aceto-2-hydroxybutanoate + CO2 (R08648, EC 2.2.1.6). Catalysed by acetolactate synthase I/II/III large subunit: C1J05_12230, C1J05_12710, C1J05_16135, C1J05_16165; acetolactate synthase I/III small subunit: C1J05_12715.
7. (S)-2-Aceto-2-hydroxybutanoate <=> (R)-3-Hydroxy-3-methyl-2-oxopentanoate (R05069, EC 1.1.1.86). Catalysed by ketol-acid reductoisomerase: C1J05_05715.
8. (R)-3-Hydroxy-3-methyl-2-oxopentanoate => (R)-2,3-Dihydroxy-3-methylpentanoate. (R)-2,3-Dihydroxy-3-methylpentanoate + NADP+ <=> (R)-3-Hydroxy-3-methyl-2-oxopentanoate + NADPH + H+ (R05068, EC 1.1.1.86). Catalysed by ketol-acid reductoisomerase: C1J05_05715.
9. (R)-2,3-Dihydroxy-3-methylpentanoate <=> (S)-3-Methyl-2-oxopentanoic acid. (R)-2,3-Dihydroxy-3-methylpentanoate <=> (S)-3-Methyl-2-oxopentanoic acid + H2O (R05070, EC 4.2.1.9). Catalysed by dihydroxy-acid dehydratase: ilvD.
10. (S)-3-Methyl-2-oxopentanoic acid <=> L-Isoleucine. L-Isoleucine + 2-Oxoglutarate <=> (S)-3-Methyl-2-oxopentanoic acid + L-Glutamate (R02199, EC 2.6.1.42). Catalysed by branched-chain amino acid aminotransferase: C1J05_17940, C1J05_19925, C1J05_20575.

## De novo purine biosynthesis, PRPP + glutamine => IMP (module M00048, complete in this genome)
1. 5-Phospho-alpha-D-ribose 1-diphosphate + L-Glutamine <=> 5-Phosphoribosylamine. 5-Phosphoribosylamine + Diphosphate + L-Glutamate <=> L-Glutamine + 5-Phospho-alpha-D-ribose 1-diphosphate + H2O (R01072, EC 2.4.2.14). Catalysed by amidophosphoribosyltransferase: C1J05_13115.
2. 5-Phosphoribosylamine <=> 5'-Phosphoribosylglycinamide. ATP + 5-Phosphoribosylamine + Glycine <=> ADP + Orthophosphate + 5'-Phosphoribosylglycinamide (R04144, EC 6.3.4.13). Catalysed by phosphoribosylamine---glycine ligase: C1J05_05570.
3. 5'-Phosphoribosylglycinamide <=> 5'-Phosphoribosyl-N-formylglycinamide. 10-Formyltetrahydrofolate + 5'-Phosphoribosylglycinamide <=> Tetrahydrofolate + 5'-Phosphoribosyl-N-formylglycinamide (R04325, EC 2.1.2.2). Catalysed by phosphoribosylglycinamide formyltransferase 1: C1J05_11050.
4. 5'-Phosphoribosyl-N-formylglycinamide <=> 2-(Formamido)-N1-(5'-phosphoribosyl)acetamidine. ATP + 5'-Phosphoribosyl-N-formylglycinamide + L-Glutamine + H2O <=> ADP + Orthophosphate + 2-(Formamido)-N1-(5'-phosphoribosyl)acetamidine + L-Glutamate (R04463, EC 6.3.5.3). Catalysed by phosphoribosylformylglycinamidine synthase subunit PurS: C1J05_11000; phosphoribosylformylglycinamidine synthase subunit PurQ / glutaminase: C1J05_10995; phosphoribosylformylglycinamidine synthase subunit PurL: C1J05_09015.
